Phosphonate and phosphinate metabolism in [Clostridium] sp. 2789STDY5608884 (metagenomic species pangenome msp_0373)
Subsystem of Gut microbiome atlas model msp_0373, a genome-scale metabolic model of [Clostridium] sp. 2789STDY5608884 (metagenomic species pangenome msp_0373). It holds 5 reactions.
The model file names no subsystems; reactions are grouped by the subsystem or pathway that their identifiers have in BiGG, VMH, KEGG or MetaCyc, so a group may be only a fragment of its pathway.

- Phosphoenolpyruvate → H+ + 3-Phosphonopyruvate in the cytosol. Phosphoenolpyruvate 2,3-phosphonomutase (EC 5.4.2.9), no gene assigned.
- H+ + 3-Phosphonopyruvate → CO2 + Phosphonoacetaldehyde in the cytosol. 3-phosphonopyruvate carboxy-lyase (EC 4.1.1.82), no gene assigned.
- Pyruvate + Ciliatine ⇌ L-Alanine + Phosphonoacetaldehyde in the cytosol. (2-Aminoethyl)phosphonate:pyruvate aminotransferase (EC 2.6.1.37), no gene assigned.
- CTP + H+ + 2-Trimethylaminoethylphosphonate ⇌ PPi + CMP-2-trimethylaminoethylphosphonate in the cytosol. CTP:choline-phosphate cytidylyltransferase (EC 2.7.7.15), no gene assigned.
- Acetyl-CoA + Demethylphosphinothricin ⇌ CoA + N-Adpt in the cytosol. acetyl-CoA:demethylphosphinothricin N-acetyltransferase (EC 2.3.1.-, 2.3.1.183), no gene assigned.